Keratan sulfate biosynthesis in an organism or community that the file does not name
Subsystem of Skeletal Muscle ['T3(81403)'] (ACabbia/tissueModels-distance), a genome-scale metabolic model of an organism or community that the file does not name. It holds 59 reactions and 21 genes.
The model file names no subsystems; reactions are grouped by the subsystem or pathway that their identifiers have in BiGG, VMH, KEGG or MetaCyc, so a group may be only a fragment of its pathway.

- Core 4 + 2 UDP-D-galactose(2-) -> 2 H+ + keratan sulfate II (core 4-linked) biosynthesis, precursor 1 + 2 UDP(3-) in the Golgi apparatus. beta-N-acetylglucosaminylglycopeptide beta-1,4-galactosyltransferase, Golgi, encoded by HGNC:924 or HGNC:925 or HGNC:926 or HGNC:928.
- CMP-N-acetyl-beta-neuraminate(2-) + keratan sulfate II (core 4-linked) biosynthesis, precursor 1 -> CMP(2-) + H+ + keratan sulfate II (core 4-linked) boisynthesis, precursor 2 in the Golgi apparatus. beta-galactoside alpha-2,3-sialyltransferase, encoded by HGNC:10862 or HGNC:10863 or HGNC:10864.
- keratan sulfate II (core 4-linked) boisynthesis, precursor 2 + UDP-N-acetyl-alpha-D-glucosamine(2-) -> H+ + keratan sulfate II (core 4-linked) biosynthesis, precursor 3 + UDP(3-) in the Golgi apparatus. N-acetyllactosaminide beta-1,3-N-acetylglucosaminyltransferase, Golgi apparatus, encoded by HGNC:15683 or HGNC:15629 or HGNC:15685 or HGNC:21727 or HGNC:24139 or HGNC:18811 or HGNC:24139 or HGNC:15629 or HGNC:13528.
- keratan sulfate II (core 4-linked) biosynthesis, precursor 3 + UDP-D-galactose(2-) -> H+ + keratan sulfate II (core 4-linked) biosynthesis, precursor 4 + UDP(3-) in the Golgi apparatus. beta-N-acetylglucosaminylglycopeptide beta-1,4-galactosyltransferase, Golgi, encoded by HGNC:924 or HGNC:925 or HGNC:926 or HGNC:928.
- keratan sulfate II (core 4-linked) biosynthesis, precursor 4 + UDP-N-acetyl-alpha-D-glucosamine(2-) -> H+ + keratan sulfate II (core 4-linked) biosynthesis, precursor 5 + UDP(3-) in the Golgi apparatus. N-acetyllactosaminide beta-1,3-N-acetylglucosaminyltransferase, Golgi apparatus, encoded by HGNC:15629 or HGNC:15685 or HGNC:15629 or HGNC:24139 or HGNC:18811 or HGNC:24139 or HGNC:21727 or HGNC:15683 or HGNC:13528.
- keratan sulfate II (core 4-linked) biosynthesis, precursor 5 + 3'-phosphonato-5'-adenylyl sulfate(4-) -> H+ + keratan sulfate II (core 4-linked) biosynthesis, precursor 6 + adenosine 3',5'-bismonophosphate(4-) in the Golgi apparatus. galactose/N-acetylglucosamine 6-O-sulfotransferase, Golgi apparatus, encoded by HGNC:1970 or HGNC:1972 or HGNC:1973 or HGNC:6938.
- keratan sulfate II (core 4-linked) biosynthesis, precursor 6 + UDP-D-galactose(2-) -> H+ + keratan sulfate II (core 4-linked) biosynthesis, precursor 7 + UDP(3-) in the Golgi apparatus. beta-N-acetylglucosaminylglycopeptide beta-1,4-galactosyltransferase, Golgi, encoded by HGNC:924 or HGNC:925 or HGNC:926 or HGNC:928.
- keratan sulfate II (core 4-linked) biosynthesis, precursor 7 + UDP-N-acetyl-alpha-D-glucosamine(2-) -> H+ + keratan sulfate II (core 4-linked) biosynthesis, precursor 8 + UDP(3-) in the Golgi apparatus. N-acetyllactosaminide beta-1,3-N-acetylglucosaminyltransferase, Golgi apparatus, encoded by HGNC:15629 or HGNC:15685 or HGNC:15629 or HGNC:24139 or HGNC:18811 or HGNC:24139 or HGNC:21727 or HGNC:15683 or HGNC:13528.
- keratan sulfate II (core 4-linked) biosynthesis, precursor 8 + 3'-phosphonato-5'-adenylyl sulfate(4-) -> H+ + keratan sulfate II (core 4-linked) biosynthesis, precursor 9 + adenosine 3',5'-bismonophosphate(4-) in the Golgi apparatus. galactose/N-acetylglucosamine 6-O-sulfotransferase, Golgi apparatus, encoded by HGNC:1970 or HGNC:1972 or HGNC:1973 or HGNC:6938.
- keratan sulfate II (core 4-linked) biosynthesis, precursor 9 + UDP-D-galactose(2-) -> H+ + keratan sulfate II (core 4-linked) biosynthesis, precursor 10 + UDP(3-) in the Golgi apparatus. beta-N-acetylglucosaminylglycopeptide beta-1,4-galactosyltransferase, Golgi, encoded by HGNC:924 or HGNC:925 or HGNC:926 or HGNC:928.
- keratan sulfate II (core 4-linked) biosynthesis, precursor 10 + 3'-phosphonato-5'-adenylyl sulfate(4-) -> H+ + keratan sulfate II (core 4-linked) + adenosine 3',5'-bismonophosphate(4-) in the Golgi apparatus. galactose/N-acetylglucosamine 6-O-sulfotransferase, Golgi apparatus, encoded by HGNC:1969 or HGNC:1971.
- CMP-N-acetyl-beta-neuraminate(2-) + Core 2 -> CMP(2-) + H+ + keratan sulfate II (core 2-linked) biosynthesis, precursor 1 in the Golgi apparatus. beta-galactoside alpha-2,3-sialyltransferase (core 2), encoded by HGNC:10862 or HGNC:10863 or HGNC:10864.
- keratan sulfate II (core 2-linked) biosynthesis, precursor 1 + UDP-D-galactose(2-) -> H+ + keratan sulfate II (core 2-linked) biosynthesis, precursor 2 + UDP(3-) in the Golgi apparatus. beta-N-acetylglucosaminylglycopeptide beta-1,4-galactosyltransferase, Golgi, encoded by HGNC:924 or HGNC:925 or HGNC:926 or HGNC:928.
- keratan sulfate II (core 2-linked) biosynthesis, precursor 2 + UDP-N-acetyl-alpha-D-glucosamine(2-) -> H+ + keratan sulfate II (core 2-linked) biosynthesis, precursor 3 + UDP(3-) in the Golgi apparatus. N-acetyllactosaminide beta-1,3-N-acetylglucosaminyltransferase, Golgi apparatus, encoded by HGNC:15685 or HGNC:15629 or HGNC:18811 or HGNC:24139 or HGNC:24139 or HGNC:21727 or HGNC:13528 or HGNC:15629 or HGNC:15683.
- keratan sulfate II (core 2-linked) biosynthesis, precursor 3 + UDP-D-galactose(2-) -> H+ + keratan sulfate II (core 2-linked) biosynthesis, precursor 4 + UDP(3-) in the Golgi apparatus. beta-N-acetylglucosaminylglycopeptide beta-1,4-galactosyltransferase, Golgi, encoded by HGNC:924 or HGNC:925 or HGNC:926 or HGNC:928.
- keratan sulfate II (core 2-linked) biosynthesis, precursor 4 + UDP-N-acetyl-alpha-D-glucosamine(2-) -> H+ + keratan sulfate II (core 2-linked) biosynthesis, precursor 5 + UDP(3-) in the Golgi apparatus. N-acetyllactosaminide beta-1,3-N-acetylglucosaminyltransferase, Golgi apparatus, encoded by HGNC:15683 or HGNC:24139 or HGNC:15685 or HGNC:21727 or HGNC:24139 or HGNC:18811 or HGNC:13528 or HGNC:15629 or HGNC:15629.
- keratan sulfate II (core 2-linked) biosynthesis, precursor 5 + 3'-phosphonato-5'-adenylyl sulfate(4-) -> H+ + keratan sulfate II (core 2-linked) biosynthesis, precursor 6 + adenosine 3',5'-bismonophosphate(4-) in the Golgi apparatus. galactose/N-acetylglucosamine 6-O-sulfotransferase, Golgi apparatus, encoded by HGNC:1970 or HGNC:1972 or HGNC:1973 or HGNC:6938.
- keratan sulfate II (core 2-linked) biosynthesis, precursor 6 + UDP-D-galactose(2-) -> H+ + keratan sulfate II (core 2-linked) biosynthesis, precursor 7 + UDP(3-) in the Golgi apparatus. beta-N-acetylglucosaminylglycopeptide beta-1,4-galactosyltransferase, Golgi, encoded by HGNC:924 or HGNC:925 or HGNC:926 or HGNC:928.
- keratan sulfate II (core 2-linked) biosynthesis, precursor 7 + UDP-N-acetyl-alpha-D-glucosamine(2-) -> H+ + keratan sulfate II (core 2-linked) biosynthesis, precursor 8 + UDP(3-) in the Golgi apparatus. N-acetyllactosaminide beta-1,3-N-acetylglucosaminyltransferase, Golgi apparatus, encoded by HGNC:13528 or HGNC:15685 or HGNC:24139 or HGNC:15629 or HGNC:15683 or HGNC:24139 or HGNC:15629 or HGNC:18811 or HGNC:21727.
- keratan sulfate II (core 2-linked) biosynthesis, precursor 8 + 3'-phosphonato-5'-adenylyl sulfate(4-) -> H+ + keratan sulfate II (core 2-linked) biosynthesis, precursor 9 + adenosine 3',5'-bismonophosphate(4-) in the Golgi apparatus. galactose/N-acetylglucosamine 6-O-sulfotransferase, Golgi apparatus, encoded by HGNC:1970 or HGNC:1972 or HGNC:1973 or HGNC:6938.
- keratan sulfate II (core 2-linked) biosynthesis, precursor 9 + UDP-D-galactose(2-) -> H+ + keratan sulfate II (core 2-linked) biosynthesis, precursor 10 + UDP(3-) in the Golgi apparatus. beta-N-acetylglucosaminylglycopeptide beta-1,4-galactosyltransferase, Golgi, encoded by HGNC:924 or HGNC:925 or HGNC:926 or HGNC:928.
- keratan sulfate II (core 2-linked) biosynthesis, precursor 10 + 3'-phosphonato-5'-adenylyl sulfate(4-) -> H+ + keratan sulfate II (core 2-linked) + adenosine 3',5'-bismonophosphate(4-) in the Golgi apparatus. galactose/N-acetylglucosamine 6-O-sulfotransferase, Golgi apparatus, encoded by HGNC:1969 or HGNC:1971.
- CMP-N-acetyl-beta-neuraminate(2-) + {[galactosyl-(1,4)-N-Acetyl-glucosaminyl-(1,2)-mannosyl-(1,3)-],[N-acetyl-glucosaminyl-(1,2)-mannosyl-(1,6)-]mannosyl-(1,4)-N-acetyl-glucosaminyl-(1,4)-[fucosyl-(1,6)]-N-acetyl-glucosaminyl}asparagine -> CMP(2-) + H+ + keratan sulfate I biosynthesis, precursor 1 in the Golgi apparatus. beta-galactoside alpha-2,3-sialyltransferase (complex N-glycan), encoded by HGNC:10866.
- keratan sulfate I biosynthesis, precursor 1 + UDP-N-acetyl-alpha-D-glucosamine(2-) -> H+ + keratan sulfate I biosynthesis, precursor 2 + UDP(3-) in the Golgi apparatus. N-acetyllactosaminide beta-1,3-N-acetylglucosaminyltransferase, Golgi apparatus, encoded by HGNC:15685 or HGNC:15629 or HGNC:18811 or HGNC:13528 or HGNC:24139 or HGNC:21727 or HGNC:24139 or HGNC:15629 or HGNC:15683.
- keratan sulfate I biosynthesis, precursor 2 + UDP-D-galactose(2-) -> H+ + keratan sulfate I biosynthesis, precursor 3 + UDP(3-) in the Golgi apparatus. beta-N-acetylglucosaminylglycopeptide beta-1,4-galactosyltransferase, Golgi, encoded by HGNC:924 or HGNC:925 or HGNC:926 or HGNC:928.
- keratan sulfate I biosynthesis, precursor 3 + UDP-N-acetyl-alpha-D-glucosamine(2-) -> H+ + keratan sulfate I biosynthesis, precursor 4 + UDP(3-) in the Golgi apparatus. N-acetyllactosaminide beta-1,3-N-acetylglucosaminyltransferase, Golgi apparatus, encoded by HGNC:15683 or HGNC:24139 or HGNC:15685 or HGNC:21727 or HGNC:24139 or HGNC:18811 or HGNC:13528 or HGNC:15629 or HGNC:15629.
- keratan sulfate I biosynthesis, precursor 4 + 3'-phosphonato-5'-adenylyl sulfate(4-) -> H+ + keratan sulfate I biosynthesis, precursor 5 + adenosine 3',5'-bismonophosphate(4-) in the Golgi apparatus. galactose/N-acetylglucosamine 6-O-sulfotransferase, Golgi apparatus, encoded by HGNC:1970 or HGNC:1972 or HGNC:1973 or HGNC:6938.
- keratan sulfate I biosynthesis, precursor 5 + UDP-D-galactose(2-) -> H+ + keratan sulfate I biosynthesis, precursor 6 + UDP(3-) in the Golgi apparatus. beta-N-acetylglucosaminylglycopeptide beta-1,4-galactosyltransferase, Golgi, encoded by HGNC:924 or HGNC:925 or HGNC:926 or HGNC:928.
- keratan sulfate I biosynthesis, precursor 6 + UDP-N-acetyl-alpha-D-glucosamine(2-) -> H+ + keratan sulfate I biosynthesis, precursor 7 + UDP(3-) in the Golgi apparatus. N-acetyllactosaminide beta-1,3-N-acetylglucosaminyltransferase, Golgi apparatus, encoded by HGNC:15683 or HGNC:24139 or HGNC:15685 or HGNC:21727 or HGNC:24139 or HGNC:18811 or HGNC:13528 or HGNC:15629 or HGNC:15629.
- keratan sulfate I biosynthesis, precursor 7 + 3'-phosphonato-5'-adenylyl sulfate(4-) -> H+ + keratan sulfate I biosynthesis, precursor 8 + adenosine 3',5'-bismonophosphate(4-) in the Golgi apparatus. galactose/N-acetylglucosamine 6-O-sulfotransferase, Golgi apparatus, encoded by HGNC:1970 or HGNC:1972 or HGNC:1973 or HGNC:6938.
- keratan sulfate I biosynthesis, precursor 8 + UDP-D-galactose(2-) -> H+ + keratan sulfate I biosynthesis, precursor 9 + UDP(3-) in the Golgi apparatus. beta-N-acetylglucosaminylglycopeptide beta-1,4-galactosyltransferase, Golgi, encoded by HGNC:924 or HGNC:925 or HGNC:926 or HGNC:928.
- keratan sulfate I biosynthesis, precursor 9 + UDP-N-acetyl-alpha-D-glucosamine(2-) -> H+ + keratan sulfate I biosynthesis, precursor 10 + UDP(3-) in the Golgi apparatus. N-acetyllactosaminide beta-1,3-N-acetylglucosaminyltransferase, Golgi apparatus, encoded by HGNC:15683 or HGNC:24139 or HGNC:15685 or HGNC:21727 or HGNC:24139 or HGNC:18811 or HGNC:13528 or HGNC:15629 or HGNC:15629.
- keratan sulfate I biosynthesis, precursor 10 + 3'-phosphonato-5'-adenylyl sulfate(4-) -> H+ + keratan sulfate I biosynthesis, precursor 11 + adenosine 3',5'-bismonophosphate(4-) in the Golgi apparatus. galactose/N-acetylglucosamine 6-O-sulfotransferase, Golgi apparatus, encoded by HGNC:1970 or HGNC:1972 or HGNC:1973 or HGNC:6938.
- keratan sulfate I biosynthesis, precursor 11 + UDP-D-galactose(2-) -> H+ + keratan sulfate I biosynthesis, precursor 12 + UDP(3-) in the Golgi apparatus. beta-N-acetylglucosaminylglycopeptide beta-1,4-galactosyltransferase, Golgi, encoded by HGNC:924 or HGNC:925 or HGNC:926 or HGNC:928.
- keratan sulfate I biosynthesis, precursor 12 + UDP-N-acetyl-alpha-D-glucosamine(2-) -> H+ + keratan sulfate I biosynthesis, precursor 13 + UDP(3-) in the Golgi apparatus. N-acetyllactosaminide beta-1,3-N-acetylglucosaminyltransferase, Golgi apparatus, encoded by HGNC:15683 or HGNC:24139 or HGNC:15685 or HGNC:21727 or HGNC:24139 or HGNC:18811 or HGNC:13528 or HGNC:15629 or HGNC:15629.
- keratan sulfate I biosynthesis, precursor 13 + 3'-phosphonato-5'-adenylyl sulfate(4-) -> H+ + keratan sulfate I biosynthesis, precursor 14 + adenosine 3',5'-bismonophosphate(4-) in the Golgi apparatus. galactose/N-acetylglucosamine 6-O-sulfotransferase, Golgi apparatus, encoded by HGNC:1970 or HGNC:1972 or HGNC:1973 or HGNC:6938.
- keratan sulfate I biosynthesis, precursor 14 + UDP-D-galactose(2-) -> H+ + keratan sulfate I biosynthesis, precursor 15 + UDP(3-) in the Golgi apparatus. beta-N-acetylglucosaminylglycopeptide beta-1,4-galactosyltransferase, Golgi, encoded by HGNC:924 or HGNC:925 or HGNC:926 or HGNC:928.
- keratan sulfate I biosynthesis, precursor 15 + UDP-N-acetyl-alpha-D-glucosamine(2-) -> H+ + keratan sulfate I biosynthesis, precursor 16 + UDP(3-) in the Golgi apparatus. N-acetyllactosaminide beta-1,3-N-acetylglucosaminyltransferase, Golgi apparatus, encoded by HGNC:21727 or HGNC:15683 or HGNC:13528 or HGNC:24139 or HGNC:15629 or HGNC:24139 or HGNC:15629 or HGNC:15685 or HGNC:18811.
- keratan sulfate I biosynthesis, precursor 16 + 3'-phosphonato-5'-adenylyl sulfate(4-) -> H+ + keratan sulfate I biosynthesis, precursor 17 + adenosine 3',5'-bismonophosphate(4-) in the Golgi apparatus. galactose/N-acetylglucosamine 6-O-sulfotransferase, Golgi apparatus, encoded by HGNC:1970 or HGNC:1972 or HGNC:1973 or HGNC:6938.
- keratan sulfate I biosynthesis, precursor 17 + UDP-D-galactose(2-) -> H+ + keratan sulfate I biosynthesis, precursor 18 + UDP(3-) in the Golgi apparatus. beta-N-acetylglucosaminylglycopeptide beta-1,4-galactosyltransferase, Golgi, encoded by HGNC:924 or HGNC:925 or HGNC:926 or HGNC:928.
- keratan sulfate I biosynthesis, precursor 18 + UDP-N-acetyl-alpha-D-glucosamine(2-) -> H+ + keratan sulfate I biosynthesis, precursor 19 + UDP(3-) in the Golgi apparatus. N-acetyllactosaminide beta-1,3-N-acetylglucosaminyltransferase, Golgi apparatus, encoded by HGNC:15683 or HGNC:15629 or HGNC:15685 or HGNC:21727 or HGNC:24139 or HGNC:18811 or HGNC:24139 or HGNC:13528 or HGNC:15629.
- keratan sulfate I biosynthesis, precursor 19 + 3'-phosphonato-5'-adenylyl sulfate(4-) -> H+ + keratan sulfate I biosynthesis, precursor 20 + adenosine 3',5'-bismonophosphate(4-) in the Golgi apparatus. galactose/N-acetylglucosamine 6-O-sulfotransferase, Golgi apparatus, encoded by HGNC:1970 or HGNC:1972 or HGNC:1973 or HGNC:6938.
- keratan sulfate I biosynthesis, precursor 20 + UDP-D-galactose(2-) -> H+ + keratan sulfate I biosynthesis, precursor 21 + UDP(3-) in the Golgi apparatus. beta-N-acetylglucosaminylglycopeptide beta-1,4-galactosyltransferase, Golgi, encoded by HGNC:924 or HGNC:925 or HGNC:926 or HGNC:928.
- keratan sulfate I biosynthesis, precursor 21 + UDP-N-acetyl-alpha-D-glucosamine(2-) -> H+ + keratan sulfate I biosynthesis, precursor 22 + UDP(3-) in the Golgi apparatus. N-acetyllactosaminide beta-1,3-N-acetylglucosaminyltransferase, Golgi apparatus, encoded by HGNC:15683 or HGNC:24139 or HGNC:15685 or HGNC:21727 or HGNC:24139 or HGNC:18811 or HGNC:13528 or HGNC:15629 or HGNC:15629.
- keratan sulfate I biosynthesis, precursor 22 + 3'-phosphonato-5'-adenylyl sulfate(4-) -> H+ + keratan sulfate I biosynthesis, precursor 23 + adenosine 3',5'-bismonophosphate(4-) in the Golgi apparatus. galactose/N-acetylglucosamine 6-O-sulfotransferase, Golgi apparatus, encoded by HGNC:1970 or HGNC:1972 or HGNC:1973 or HGNC:6938.
- keratan sulfate I biosynthesis, precursor 23 + UDP-D-galactose(2-) -> H+ + keratan sulfate I biosynthesis, precursor 24 + UDP(3-) in the Golgi apparatus. beta-N-acetylglucosaminylglycopeptide beta-1,4-galactosyltransferase, Golgi, encoded by HGNC:924 or HGNC:925 or HGNC:926 or HGNC:928.
- keratan sulfate I biosynthesis, precursor 24 + UDP-N-acetyl-alpha-D-glucosamine(2-) -> H+ + keratan sulfate I biosynthesis, precursor 25 + UDP(3-) in the Golgi apparatus. N-acetyllactosaminide beta-1,3-N-acetylglucosaminyltransferase, Golgi apparatus, encoded by HGNC:15683 or HGNC:24139 or HGNC:15685 or HGNC:21727 or HGNC:24139 or HGNC:18811 or HGNC:13528 or HGNC:15629 or HGNC:15629.
- keratan sulfate I biosynthesis, precursor 25 + 3'-phosphonato-5'-adenylyl sulfate(4-) -> H+ + keratan sulfate I biosynthesis, precursor 26 + adenosine 3',5'-bismonophosphate(4-) in the Golgi apparatus. galactose/N-acetylglucosamine 6-O-sulfotransferase, Golgi apparatus, encoded by HGNC:1970 or HGNC:1972 or HGNC:1973 or HGNC:6938.
- keratan sulfate I biosynthesis, precursor 26 + UDP-D-galactose(2-) -> H+ + keratan sulfate I biosynthesis, precursor 27 + UDP(3-) in the Golgi apparatus. beta-N-acetylglucosaminylglycopeptide beta-1,4-galactosyltransferase, Golgi, encoded by HGNC:924 or HGNC:925 or HGNC:926 or HGNC:928.
- keratan sulfate I biosynthesis, precursor 27 + UDP-N-acetyl-alpha-D-glucosamine(2-) -> H+ + keratan sulfate I biosynthesis, precursor 28 + UDP(3-) in the Golgi apparatus. N-acetyllactosaminide beta-1,3-N-acetylglucosaminyltransferase, Golgi apparatus, encoded by HGNC:15683 or HGNC:24139 or HGNC:15685 or HGNC:21727 or HGNC:24139 or HGNC:18811 or HGNC:13528 or HGNC:15629 or HGNC:15629.
- keratan sulfate I biosynthesis, precursor 28 + 3'-phosphonato-5'-adenylyl sulfate(4-) -> H+ + keratan sulfate I biosynthesis, precursor 29 + adenosine 3',5'-bismonophosphate(4-) in the Golgi apparatus. galactose/N-acetylglucosamine 6-O-sulfotransferase, Golgi apparatus, encoded by HGNC:1970 or HGNC:1972 or HGNC:1973 or HGNC:6938.
- keratan sulfate I biosynthesis, precursor 29 + UDP-D-galactose(2-) -> H+ + keratan sulfate I biosynthesis, precursor 30 + UDP(3-) in the Golgi apparatus. beta-N-acetylglucosaminylglycopeptide beta-1,4-galactosyltransferase, Golgi, encoded by HGNC:924 or HGNC:925 or HGNC:926 or HGNC:928.
- keratan sulfate I biosynthesis, precursor 30 + UDP-N-acetyl-alpha-D-glucosamine(2-) -> H+ + keratan sulfate I biosynthesis, precursor 31 + UDP(3-) in the Golgi apparatus. N-acetyllactosaminide beta-1,3-N-acetylglucosaminyltransferase, Golgi apparatus, encoded by HGNC:15683 or HGNC:24139 or HGNC:15685 or HGNC:21727 or HGNC:24139 or HGNC:18811 or HGNC:13528 or HGNC:15629 or HGNC:15629.
- keratan sulfate I biosynthesis, precursor 31 + 3'-phosphonato-5'-adenylyl sulfate(4-) -> H+ + keratan sulfate I biosynthesis, precursor 32 + adenosine 3',5'-bismonophosphate(4-) in the Golgi apparatus. galactose/N-acetylglucosamine 6-O-sulfotransferase, Golgi apparatus, encoded by HGNC:1970 or HGNC:1972 or HGNC:1973 or HGNC:6938.
- keratan sulfate I biosynthesis, precursor 32 + UDP-D-galactose(2-) -> H+ + keratan sulfate I biosynthesis, precursor 33 + UDP(3-) in the Golgi apparatus. beta-N-acetylglucosaminylglycopeptide beta-1,4-galactosyltransferase, Golgi, encoded by HGNC:924 or HGNC:925 or HGNC:926 or HGNC:928.
- keratan sulfate I biosynthesis, precursor 33 + UDP-N-acetyl-alpha-D-glucosamine(2-) -> H+ + keratan sulfate I biosynthesis, precursor 34 + UDP(3-) in the Golgi apparatus. N-acetyllactosaminide beta-1,3-N-acetylglucosaminyltransferase, Golgi apparatus, encoded by HGNC:15683 or HGNC:24139 or HGNC:15685 or HGNC:21727 or HGNC:24139 or HGNC:18811 or HGNC:13528 or HGNC:15629 or HGNC:15629.
- keratan sulfate I biosynthesis, precursor 34 + 3'-phosphonato-5'-adenylyl sulfate(4-) -> H+ + keratan sulfate I biosynthesis, precursor 35 + adenosine 3',5'-bismonophosphate(4-) in the Golgi apparatus. galactose/N-acetylglucosamine 6-O-sulfotransferase, Golgi apparatus, encoded by HGNC:1970 or HGNC:1972 or HGNC:1973 or HGNC:6938.
- keratan sulfate I biosynthesis, precursor 35 + UDP-D-galactose(2-) -> H+ + keratan sulfate I biosynthesis, precursor 36 + UDP(3-) in the Golgi apparatus. beta-N-acetylglucosaminylglycopeptide beta-1,4-galactosyltransferase, Golgi, encoded by HGNC:924 or HGNC:925 or HGNC:926 or HGNC:928.
- keratan sulfate I biosynthesis, precursor 36 + 3'-phosphonato-5'-adenylyl sulfate(4-) -> H+ + keratan sulfate I + adenosine 3',5'-bismonophosphate(4-) in the Golgi apparatus. galactose/N-acetylglucosamine 6-O-sulfotransferase, Golgi apparatus, encoded by HGNC:1969 or HGNC:1971.